Squalene and cholesterol synthesis in Cutibacterium acnes SK182
Subsystem of AGORA2 Cutibacterium acnes SK182, a genome-scale metabolic model of Cutibacterium acnes SK182, version 2.01. It holds 4 reactions and 6 genes.

1. Diphosphomevalonate Decarboxylase, Cytosol (DPMVDc)
   (R)-5-Diphosphomevalonate + ATP => ADP + Carbon dioxide + Isopentenyl diphosphate + hydrogenphosphate  (cytosol)
   Genes: WP_002519989.1

2. Isopentenyl-Diphosphate D-Isomerase (IPDDI), EC 5.3.3.2
   Isopentenyl diphosphate <=> Dimethylallyl diphosphate  (cytosol)
   Genes: WP_002516279.1 or HMPREF9205_RS01845

3. (2E,6E)-farnesyl-diphosphate diphosphate-lyase(alpha-farnesene-forming) (FDPDPL)
   Farnesyl diphosphate <=> alpha-Farnesene + Diphosphate  (cytosol)
   Genes: WP_002520534.1 or HMPREF9205_RS07275

4. Mevalonate Kinase (ATP) Cytosol (MEVK1c)
   ATP + (R)-mevalonate => (R)-5-phosphonatomevalonate(3-) + ADP + proton  (cytosol)
   Genes: HMPREF9205_RS12680